phenylacetate degradation I (aerobic) in an organism that the file does not name
Subsystem of halo_metacycmodel_100 (Halo-GEM), a genome-scale metabolic model of an organism that the file does not name. It holds 9 reactions and 10 genes.

reaction | equation | compartment | EC | gene rule | PMID
3-hydroxyadipyl-CoA dehydrogenase | (3S)-hydroxyadipyl-CoA + NAD+ <=> 3-oxoadipyl-CoA + NADH + H+ | system | 1.1.1.35 | TD01GL003531 | 20660314
beta-ketoadipyl-CoA thiolase;3-oxoadipyl-CoA thiolase;beta-ketoadipyl CoA thiolase;succinyl-CoA:acetyl-CoA C-succinyltransferase | 3-oxoadipyl-CoA + CoA => acetyl-CoA + succinyl-CoA | system | 2.3.1.174 | TD01GL003533 | -
2,3-dehydroadipyl-CoA hydratase | (3S)-hydroxyadipyl-CoA <=> trans-2,3-dehydroadipyl-coA + H2O | system | 4.2.1.17 | TD01GL003529 | -
phenylacetate-CoA ligase;phenylacetyl-CoA ligase | ATP + CoA + phenylacetate => AMP + phenylacetyl-CoA + diphosphate | system | 6.2.1.30 | TD01GL003534 | -
phenylacetyl-CoA 1,2-epoxidase;ring 1,2-phenylacetyl-CoA epoxidase | phenylacetyl-CoA + NADPH + oxygen + H+ => 2-(1,2-epoxy-1,2-dihydrophenyl)acetyl-CoA + NADP+ + H2O | system | 1.14.13.149 | TD01GL003535 or TD01GL003536 or TD01GL003537 or TD01GL003539 | -
1,2-epoxyphenylacetyl-CoA isomerase | 2-(1,2-epoxy-1,2-dihydrophenyl)acetyl-CoA <=> 2-oxepin-2(3H)-ylideneacetyl-CoA | system | 5.3.3.18 | TD01GL003530 | -
oxepin-CoA hydrolase | 2-oxepin-2(3H)-ylideneacetyl-CoA + H2O => 3-oxo-5,6-didehydrosuberyl-CoA semialdehyde | system | 3.3.2.12 | TD01GL003540 | -
3-oxo-5,6-dehydrosuberyl-CoA semialdehyde dehydrogenase | 3-oxo-5,6-didehydrosuberyl-CoA semialdehyde + NADP+ + H2O => 3-oxo-5,6-didehydrosuberyl-CoA + NADPH + 2 H+ | system | 1.2.1.91 | TD01GL003540 | -
3-oxo-5,6-dehydrosuberyl-CoA thiolase;3-oxoacyl CoA thiolase;3-ketoacyl-CoA thiolase, peroxisomal | CoA + 3-oxo-5,6-didehydrosuberyl-CoA => acetyl-CoA + trans-2,3-dehydroadipyl-coA | system | 2.3.1.223 | TD01GL003533 | 20660314